One subsystem of Path2Models BMID000000141342, a genome-scale metabolic model of Caulobacter crescentus (strain ATCC 19089 / CB15): 24 reactions and 26 genes.
The model assigns no subsystems; reactions are grouped by the KEGG pathway of their KEGG reaction, so a group may be only a fragment of its pathway. Arrows are two-way because the pipeline did not curate directions.

1. R03898, EC 4.2.1.35
   H2O + citraconate(2-) <=> D-erythro-3-methylmalate(2-)  (intracellular)
   Genes: CC_0195 or CC_0196

2. (2R,3S)-3-methylmalate:NAD+ oxidoreductase, EC 1.1.1.85, 1.1.1.n5
   NADH(2-) + CO(2) + 2-oxobutanoate <=> D-erythro-3-methylmalate(2-) + NAD(+)  (intracellular)
   Genes: CC_0193

3. L-leucine:NAD+ oxidoreductase (deaminating), EC 1.4.1.9
   H(+) + NADH(2-) + NH4(+) + 4-methyl-2-oxopentanoate <=> L-leucine zwitterion + H2O + NAD(+)  (intracellular)
   Genes: CC_2082 or CC_2929

4. L-Leucine:2-oxoglutarate aminotransferase, EC 2.6.1.42, 2.6.1.6, 2.6.1.67
   4-methyl-2-oxopentanoate + L-glutamate <=> L-leucine zwitterion + 2-oxoglutarate  (intracellular)
   Genes: CC_2929 or CC_2082 or MetaCyc_CC2929_MONOMER

5. L-Valine:2-oxoglutarate aminotransferase, EC 2.6.1.42, 2.6.1.6
   3-methyl-2-oxobutanoate + L-glutamate <=> L-valine zwitterion + 2-oxoglutarate  (intracellular)
   Genes: CC_2929 or CC_2082 or MetaCyc_CC2929_MONOMER

6. L-Isoleucine:2-oxoglutarate aminotransferase, EC 2.6.1.42, 2.6.1.67
   2-oxoglutarate + L-isoleucine zwitterion <=> (S)-3-methyl-2-oxovalerate + L-glutamate  (intracellular)
   Genes: CC_2929 or CC_2082 or MetaCyc_CC2929_MONOMER

7. (R)-2,3-Dihydroxy-3-methylpentanoate hydro-lyase, EC 4.2.1.9
   H2O + (S)-3-methyl-2-oxovalerate <=> (2R,3R)-2,3-dihydroxy-3-methylpentanoate  (intracellular)
   Genes: CC_0819 or CC_1421 or CC_3044 or MetaCyc_CC3044_MONOMER

8. (R)-2,3-Dihydroxy-3-methylpentanoate:NADP+ oxidoreductase (isomerizing), EC 1.1.1.86
   H(+) + (R)-3-hydroxy-3-methyl-2-oxopentanoate + NADPH <=> (2R,3R)-2,3-dihydroxy-3-methylpentanoate + NADP(+)  (intracellular)
   Genes: CC_2120

9. (R)-2,3-Dihydroxy-3-methylbutanoate:NADP+ oxidoreductase (isomerizing), EC 1.1.1.86
   H(+) + 3-hydroxy-3-methyl-2-oxobutanoate + NADPH <=> NADP(+) + 2,3-dihydroxy-3-methylbutanoate  (intracellular)
   Genes: CC_2120

10. 2,3-Dihydroxy-3-methylbutanoate hydro-lyase, EC 4.2.1.9
   2,3-dihydroxy-3-methylbutanoate <=> H2O + 3-methyl-2-oxobutanoate  (intracellular)
   Genes: CC_0819 or CC_1421 or CC_3044 or MetaCyc_CC3044_MONOMER

11. acetyl-CoA:3-methyl-2-oxobutanoate C-acetyltransferase (thioester-hydrolysing, carboxymethyl-forming), EC 2.3.3.13, 4.1.3.12
   H2O + acetyl-CoA(4-) + 3-methyl-2-oxobutanoate <=> H(+) + CoA + (2S)-2-isopropylmalate(2-)  (intracellular)
   Genes: CC_1541 or MetaCyc_CC1541_MONOMER

12. 2-Isopropylmalate hydro-lyase, EC 4.2.1.33
   (2S)-2-isopropylmalate(2-) <=> 2-isopropylmaleate(2-) + H2O  (intracellular)
   Genes: CC_0195 or CC_0196 or MetaCyc_CC0195_MONOMER or MetaCyc_CC0196_MONOMER

13. 3-Isopropylmalate hydro-lyase, EC 4.2.1.33
   (2R,3S)-3-isopropylmalate(2-) <=> 2-isopropylmaleate(2-) + H2O  (intracellular)
   Genes: CC_0195 or CC_0196

14. L-Valine:NAD+ oxidoreductase(deaminating), EC 1.4.1.23, 1.4.1.9
   H(+) + NADH(2-) + NH4(+) + 3-methyl-2-oxobutanoate <=> L-valine zwitterion + H2O + NAD(+)  (intracellular)
   Genes: CC_2082 or CC_2929

15. 3-Isopropylmalate:NAD+ oxidoreductase, EC 1.1.1.85
   H(+) + NADH(2-) + (2S)-2-isopropyl-3-oxosuccinate(2-) <=> NAD(+) + (2R,3S)-3-isopropylmalate(2-)  (intracellular)
   Genes: CC_0193 or MetaCyc_CC0193_MONOMER

16. L-Isoleucine:NAD+ oxidoreductase(deaminating), EC 1.4.1.9
   H2O + L-isoleucine zwitterion + NAD(+) <=> H(+) + NADH(2-) + NH4(+) + (S)-3-methyl-2-oxovalerate  (intracellular)
   Genes: CC_2082 or CC_2929

17. L-threonine ammonia-lyase (2-oxobutanoate-forming), EC 4.3.1.19
   NH4(+) + 2-oxobutanoate <=> L-threonine zwitterion  (intracellular)
   Genes: CC_3105 or CC_3635 or MetaCyc_CC3105_MONOMER or MetaCyc_CC3635_MONOMER

18. L-Valine:pyruvate aminotransferase, EC 2.6.1.66
   3-methyl-2-oxobutanoate + L-alanine zwitterion <=> L-valine zwitterion + pyruvate  (intracellular)
   Genes: CC_2082 or CC_2929 or MetaCyc_CC2162_MONOMER

19. pyruvate:2-oxobutanoate acetaldehydetransferase (decarboxylating), EC 2.2.1.6, 4.1.3.18
   H(+) + 2-oxobutanoate + pyruvate <=> (S)-2-hydroxy-2-ethyl-3-oxobutanoate + CO(2)  (intracellular)
   Genes: CC_0393 or CC_2100 or CC_2101 or MetaCyc_CC2100_MONOMER or MetaCyc_CC2101_MONOMER

20. (S)-2-Aceto-2-hydroxybutanoate:NADP+ oxidoreductase (isomerizing), EC 1.1.1.86, 5.4.99.3
   (S)-2-hydroxy-2-ethyl-3-oxobutanoate <=> (R)-3-hydroxy-3-methyl-2-oxopentanoate  (intracellular)
   Genes: CC_2120

21. pyruvate:pyruvate acetaldehydetransferase (decarboxylating), EC 2.2.1.6, 4.1.3.18
   H(+) + 2 pyruvate <=> CO(2) + 2-acetyllactate  (intracellular)
   Genes: CC_0393 or CC_2100 or CC_2101 or MetaCyc_CC2100_MONOMER or MetaCyc_CC2101_MONOMER

22. 2-Acetolactate methylmutase, EC 1.1.1.86, 5.4.99.3
   3-hydroxy-3-methyl-2-oxobutanoate <=> 2-acetyllactate  (intracellular)
   Genes: CC_2120

23. R01652, EC 1.1.1.85
   H(+) + (2S)-2-isopropyl-3-oxosuccinate(2-) <=> CO(2) + 4-methyl-2-oxopentanoate  (intracellular)
   Genes: CC_0193

24. (R)-2-Methylmalate hydro-lyase, EC 4.2.1.35
   H2O + citraconate(2-) <=> D-citramalate(2-)  (intracellular)
   Genes: CC_0195 or CC_0196

Genes: CC_3105, CC_3635, MetaCyc_CC3105_MONOMER, MetaCyc_CC3635_MONOMER, CC_2082, CC_2929, MetaCyc_CC2929_MONOMER, CC_0195, CC_0196, CC_0193, CC_2120, MetaCyc_CC0195_MONOMER, MetaCyc_CC0196_MONOMER, MetaCyc_CC0193_MONOMER, CC_1541, MetaCyc_CC1541_MONOMER, CC_0819, CC_1421, CC_3044, MetaCyc_CC3044_MONOMER, CC_0393, CC_2100, CC_2101, MetaCyc_CC2100_MONOMER, MetaCyc_CC2101_MONOMER, MetaCyc_CC2162_MONOMER

Subsystem: Valine, leucine and isoleucine biosynthesis